One subsystem of Path2Models BMID000000141026, a genome-scale metabolic model of Methylococcus capsulatus (strain ATCC 33009 / NCIMB 11132 / Bath): 18 reactions and 14 genes.
The model assigns no subsystems; reactions are grouped by the KEGG pathway of their KEGG reaction, so a group may be only a fragment of its pathway. Arrows are two-way because the pipeline did not curate directions.

1. CDP-diacylglycerol:L-serine 3-phosphatidyltransferase, EC 2.7.8.8
   H(+) + CMP + 3-sn-phosphatidyl-L-serine ⇌ a CDP-diacylglycerol + L-serine  (intracellular)
   Genes: pssA

2. CTP:phosphatidate cytidyltransferase, EC 2.7.7.41
   H(+) + diphosphate(3-) + a CDP-diacylglycerol ⇌ H(+) + a 1,2-diacylglycerol-3-phosphate + CTP(3-)  (intracellular)
   Genes: MCA_RS02840

3. acyl-CoA:1-acyl-sn-glycerol-3-phosphate 2-O-acyltransferase, EC 2.3.1.51
   a 1,2-diacylglycerol-3-phosphate + CoA ⇌ 1-acyl-sn-glycerol 3-phosphate + acyl-CoA  (intracellular)
   Genes: MCA_RS00290 or MCA_RS10045

4. acyl-CoA:sn-glycerol-3-phosphate 1-O-acyltransferase, EC 2.3.1.15
   CoA + 1-acyl-sn-glycerol 3-phosphate ⇌ acyl-CoA + sn-glycerol 3-phosphate(2-)  (intracellular)
   Genes: plsX or plsY

5. sn-Glycero-3-phosphoethanolamine glycerophosphohydrolase, EC 3.1.4.2, 3.1.4.46
   H2O + sn-glycero-3-phosphoethanolamine zwitterion ⇌ H(+) + ethanolamine + sn-glycerol 3-phosphate(2-)  (intracellular)
   Genes: MCA_RS09420

6. L-1-phosphatidylethanolamine:L-serine phosphatidyltransferase, EC 2.7.8.29
   ethanolamine + 3-sn-phosphatidyl-L-serine ⇌ sn-glycero-3-phosphoethanolamine zwitterion + L-serine  (intracellular)
   Genes: asd

7. Phsophatidyl-L-serine carboxy-lyase, EC 4.1.1.65
   H(+) + 3-sn-phosphatidyl-L-serine ⇌ CO(2) + sn-glycero-3-phosphoethanolamine zwitterion  (intracellular)
   Genes: asd

8. S-Adenosyl-L-methionine:phosphatidylethanolamine N-methyltransferase, EC 2.1.1.17
   H(+) + S-adenosyl-L-homocysteine + phosphatidyl-N-methylethanolamine ⇌ S-adenosyl-L-methionine + sn-glycero-3-phosphoethanolamine zwitterion  (intracellular)
   Genes: MCA_RS15030

9. S-Adenosyl-L-methionine:phosphatidyl-N-dimethylethanolamine N-methyltransferase, EC 2.1.1.16, 2.1.1.71
   H(+) + a 1,2-diacyl-sn-glycero-3-phosphocholine + S-adenosyl-L-homocysteine ⇌ S-adenosyl-L-methionine + phosphatidyl-N,N-dimethylethanolamine  (intracellular)
   Genes: MCA_RS15030

10. S-Adenosyl-L-methionine:phosphatidyl-N-methylethanolamine N-methyltransferase, EC 2.1.1.16, 2.1.1.71
   H(+) + S-adenosyl-L-homocysteine + phosphatidyl-N,N-dimethylethanolamine ⇌ S-adenosyl-L-methionine + phosphatidyl-N-methylethanolamine  (intracellular)
   Genes: MCA_RS15030

11. sn-Glycerol-3-phosphate:NAD+ 2-oxidoreductase, EC 1.1.1.261, 1.1.1.8, 1.1.1.94
   H(+) + NADH(2-) + glycerone phosphate ⇌ sn-glycerol 3-phosphate(2-) + NAD(+)  (intracellular)
   Genes: MCA_RS12450

12. sn-Glycerol-3-phosphate:NADP+ 2-oxidoreductase, EC 1.1.1.261, 1.1.1.94
   H(+) + NADPH + glycerone phosphate ⇌ NADP(+) + sn-glycerol 3-phosphate(2-)  (intracellular)
   Genes: MCA_RS12450

13. Phosphatidylglycerophosphate phosphohydrolase, EC 3.1.3.27
   H2O + 3-(3-sn-phosphatidyl)-sn-glycerol 1-phosphate ⇌ sn-glycerol 3-phosphate(2-) + phosphate  (intracellular)
   Genes: MCA_RS08120

14. sn-Glycero-3-phosphocholine glycerophosphohydrolase, EC 3.1.4.2, 3.1.4.46
   H2O + L-alpha-glycerophosphocholine ⇌ H(+) + sn-glycerol 3-phosphate(2-) + choline  (intracellular)
   Genes: MCA_RS09420

15. CDP-diacylglycerol:sn-glycerol-3-phosphate 3-phosphatidyltransferase, EC 2.7.8.5
   H(+) + CMP + 3-(3-sn-phosphatidyl)-sn-glycerol 1-phosphate ⇌ a CDP-diacylglycerol + sn-glycerol 3-phosphate(2-)  (intracellular)
   Genes: MCA_RS01840 or pgsA

16. ATP:1,2-diacylglycerol 3-phosphotransferase, EC 2.7.1.107
   H(+) + a 1,2-diacylglycerol-3-phosphate + ADP ⇌ ATP + 1,2-diacyl-sn-glycerol  (intracellular)
   Genes: MCA_RS00240

17. 1,2-diacyl-sn-glycerol 3-phosphate phosphohydrolase, EC 3.1.3.4, 3.1.3.81
   1,2-diacyl-sn-glycerol + phosphate ⇌ a 1,2-diacylglycerol-3-phosphate + H2O  (intracellular)
   Genes: MCA_RS00240

18. CTP:1,2-diacyl-sn-glycerol 3-phosphotransferase, EC 2.7.1.174
   H(+) + a 1,2-diacylglycerol-3-phosphate + CDP ⇌ 1,2-diacyl-sn-glycerol + CTP(3-)  (intracellular)
   Genes: MCA_RS00240

Subsystem: Glycerophospholipid metabolism